Glucosinolate biosynthesis in Escherichia coli 'BL21-Gold(DE3)pLysS AG'
Subsystem of Path2Models BMID000000141637, a genome-scale metabolic model of Escherichia coli 'BL21-Gold(DE3)pLysS AG'. It holds 3 reactions and 3 genes.
The model assigns no subsystems; reactions are grouped by the KEGG pathway of their KEGG reaction, so a group may be only a fragment of its pathway. Arrows are two-way because the pipeline did not curate directions.

1. L-Valine:2-oxoglutarate aminotransferase (MNXR32586_i), EC 2.6.1.42, 2.6.1.6
   3-methyl-2-oxobutanoate + L-glutamate <=> L-valine zwitterion + 2-oxoglutarate  (intracellular)
   Genes: ECBD_4269 or ECBD_0162 or ECBD_1369
   KEGG R01214

2. L-Isoleucine:2-oxoglutarate aminotransferase (MNXR31743_i), EC 2.6.1.42, 2.6.1.67
   2-oxoglutarate + L-isoleucine zwitterion <=> (S)-3-methyl-2-oxovalerate + L-glutamate  (intracellular)
   Genes: ECBD_4269
   KEGG R02199

3. L-Leucine:2-oxoglutarate aminotransferase (MNXR31792_i), EC 2.6.1.42, 2.6.1.6, 2.6.1.67
   4-methyl-2-oxopentanoate + L-glutamate <=> L-leucine zwitterion + 2-oxoglutarate  (intracellular)
   Genes: ECBD_4269
   KEGG R01090

Genes: ECBD_4269, ECBD_0162, ECBD_1369